bin16.mdl (vicru93/Community-scale-metabolic-modelling-in-AD): Alternate Carbon Metabolism
Organism: an organism or community that the file does not name
8 reactions and 18 genes.
The model file names no subsystems; reactions are grouped by the subsystem or pathway that their identifiers have in BiGG, VMH, KEGG or MetaCyc, so a group may be only a fragment of its pathway.

- H2O + LACT ⇌ D-Glucose + Galactose in the cytosol. Lactose galactohydrolase (EC 3.2.1.108, 3.2.1.23), encoded by bin16.fa_assembly.RAST.CDS.216 and bin16.fa_assembly.RAST.CDS.215_mRNA and bin16.fa_assembly.RAST.CDS.216_mRNA and bin16.fa_assembly.RAST.CDS.142_mRNA and bin16.fa_assembly.RAST.CDS.215 and bin16.fa_assembly.RAST.CDS.142.
- H2O + Maltotetraose ⇌ D-Glucose + Amylotriose in the cytosol. Maltodextrin glucosidase (maltotetraose), encoded by bin16.fa_assembly.RAST.CDS.277_mRNA and bin16.fa_assembly.RAST.CDS.277.
- H2O + Maltoheptaose ⇌ D-Glucose + Maltohexaose in the cytosol. Maltodextrin glucosidase (maltoheptaose), encoded by bin16.fa_assembly.RAST.CDS.277_mRNA and bin16.fa_assembly.RAST.CDS.277.
- Maltose + Maltohexaose ⇌ D-Glucose + Maltoheptaose in the cytosol. Amylomaltase (maltohexaose) (EC 2.4.1.25), encoded by bin16.fa_assembly.RAST.CDS.181 and bin16.fa_assembly.RAST.CDS.181_mRNA.
- Phosphate + Maltohexaose ⇌ Glucose-1-phosphate + Maltopentaose in the cytosol. Maltodextrin phosphorylase (maltohexaose), encoded by bin16.fa_assembly.RAST.CDS.755 and bin16.fa_assembly.RAST.CDS.755_mRNA.
- Phosphate + Maltopentaose ⇌ Glucose-1-phosphate + Maltotetraose in the cytosol. Maltodextrin phosphorylase (maltopentaose), encoded by bin16.fa_assembly.RAST.CDS.755 and bin16.fa_assembly.RAST.CDS.755_mRNA.
- D-mannose-6-phosphate ⇌ D-fructose-6-phosphate in the cytosol. D-mannose-6-phosphate aldose-ketose-isomerase (EC 5.3.1.8), encoded by bin16.fa_assembly.RAST.CDS.289 and bin16.fa_assembly.RAST.CDS.289_mRNA.
- H2O + Glycerone-phosphate → Phosphate + Glycerone in the cytosol. Glycerone phosphate phosphohydrolase (alkaline optimum) (EC 3.1.3.2, 3.1.3.1), encoded by bin16.fa_assembly.RAST.CDS.292 and bin16.fa_assembly.RAST.CDS.293_mRNA and bin16.fa_assembly.RAST.CDS.292_mRNA and bin16.fa_assembly.RAST.CDS.293.